One subsystem of 451.12 (emmamglass/PATHGENN), a genome-scale metabolic model of Legionella micdadei: 4 reactions and 6 genes.
The model file names no subsystems; reactions are grouped by the subsystem or pathway that their identifiers have in BiGG, VMH, KEGG or MetaCyc, so a group may be only a fragment of its pathway.
Gene identifiers with a prefix, such as tmc:LMI_2907, appear to be sequence matches in KEGG and can belong to other species.

1. Acetolactate Synthase, EC 2.2.1.6
   Pyruvate + H+ + 2-Oxobutyrate ⇌ CO2 + 2-Aceto-2-hydroxybutanoate  (cytosol)
   Genes: tmc:LMI_2907 or tmc:LMI_3114 or rub:GBA63_11955

2. (S)-2-acetolactate pyruvate-lyase (carboxylating), EC 2.2.1.6, 4.1.3.18
   2 Pyruvate + H+ → CO2 + (2S)-2-hydroxy-2-methyl-3-oxobutanoate  (cytosol)
   Genes: tmc:LMI_2907 or tmc:LMI_3114 or rub:GBA63_11955

3. L-Isoleucine:NAD+ oxidoreductase(deaminating), EC 1.4.1.9
   L-Isoleucine + H2O + NAD ⇌ 3MOP + NADH + NH3 + H+  (cytosol)
   Genes: fbt:D770_12395 or tmc:LMI_2164

4. Valine--Pyruvate Aminotransferase, EC 2.6.1.66
   Pyruvate + L-Valine ⇌ L-Alanine + 3-Methyl-2-oxobutanoate  (cytosol)
   Genes: lhk:LHK_02491

Subsystem: Valine, leucine and isoleucine biosynthesis